One subsystem of AGORA2 Streptococcus parauberis KCTC 11537, a genome-scale metabolic model of Streptococcus parauberis KCTC 11537, version 2.01: 12 reactions and 14 genes.

- S-Adenosyl-L-homocysteine + Water <-> Adenine + S-Ribosyl-L-homocysteine in the cytosol. S-adenosylhomocysteine nucleosidase reversible (EC 3.2.2.9), encoded by (g.3766.peg.1053 or g.3766.peg.1394) and (g.3766.peg.1394 or g.3766.peg.1053). MetaNetX MNXR579.
- S-Ribosyl-L-homocysteine -> 4,5-dihydroxy-2,3-pentanedione + L-homocysteine in the cytosol. S-ribosylhomocysteine cleavage enzyme (EC 4.4.1.21), encoded by g.3766.peg.541. MetaNetX MNXR4623.
- L-homocysteine + L-serine -> L-cystathionine + Water in the cytosol. Cystathionine Beta-Synthase (EC 4.2.1.22), encoded by 936154.3.1453_5.peg. Rhea 10115; KEGG R01290; MetaNetX MNXR97019.
- L-cystathionine + Water -> L-homocysteine + Ammonium + Pyruvate in the cytosol. cystathionine b-lyase (EC 4.4.1.8), encoded by 936154.3.1146_18.peg. MetaNetX MNXR93712.
- 3-Mercaptolactate + Nicotinamide adenine dinucleotide <-> proton + 3-mercaptopyruvate + Nicotinamide adenine dinucleotide - reduced in the cytosol. 3-Mercaptolactate:NAD+ Oxidoreductase (EC 1.1.1.27), encoded by g.3766.peg.2248. MetaNetX MNXR69411.
- L-Methionine Sulfoxide + Reduced thioredoxin <-> Water + L-methionine + Oxidized thioredoxin in the cytosol. L-methionine-S-oxide reductase, reversible (EC 1.8.4.13, 1.8.4.14), encoded by g.3766.peg.1842. MetaNetX MNXR83306.
- ATP + Water + L-methionine -> S-Adenosyl-L-methionine + hydrogenphosphate + Diphosphate in the cytosol. Methionine Adenosyltransferase (EC 2.5.1.6), encoded by g.3766.peg.990. Rhea 21083; KEGG R00177; MetaNetX MNXR101407.
- O-Acetyl-L-serine + Reduced thioredoxin + thiosulfate(2-) <-> Acetate + L-cysteine + proton + Sulfite + Oxidized thioredoxin in the cytosol. cysteine synthase (Thiosulfate) (EC 2.5.1.47), encoded by 936154.3.peg.1453. MetaNetX MNXR82091.
- L-cysteine + Water -> Hydrogen sulfide + Ammonium + Pyruvate in the cytosol. Cysteine Desulfhydrase (EC 4.4.1.1), encoded by g.3766.peg.761. MetaNetX MNXR82085.
- O-Acetyl-L-serine + Hydrogen sulfide -> Acetate + L-cysteine + proton in the cytosol. cysteine synthase (EC 2.5.1.47), encoded by 936154.3.1453_5.peg. MetaNetX MNXR30965.
- Acetyl-CoA + L-serine -> O-Acetyl-L-serine + Coenzyme A in the cytosol. Serine acetyltransferase (EC 2.3.1.30), encoded by 936154.3.1822_1.peg or 936154.3.2174_3.peg. MetaNetX MNXR4808.
- L-serine -> Ammonium + Pyruvate in the cytosol. L-Serine Ammonia-Lyase Ec:4.3.1.17, encoded by g.3766.peg.1496 and g.3766.peg.1138. MetaNetX MNXR84190.

Subsystem: Methionine and cysteine metabolism